Latilactobacillus_curvatus_ELA214002__testmultiplegenomes.RAST.fbamodel (TheMEMOLab/SalmonMicrobialGenomeAtlas_SMGA): Propanoate metabolism
Organism: Latilactobacillus curvatus
5 reactions and 6 genes.
The model file names no subsystems; reactions are grouped by the subsystem or pathway that their identifiers have in BiGG, VMH, KEGG or MetaCyc, so a group may be only a fragment of its pathway.

1. propanoyl CoA formate C propanoyltransferase (rxn04794_c0), EC 2.3.1.-, 2.3.1.54
   CoA + 2-Oxobutyrate <=> Formate + Propionyl-CoA  (cytosol_0)
   Genes: Latilactobacillus_curvatus_ELA214002__testmultiplegenomes.RAST.CDS.119

2. propanoyl CoA phosphate propanoyltransferase (rxn00670_c0), EC 2.3.1.-, 2.3.1.222, 2.3.1.8
   Phosphate + Propionyl-CoA <=> CoA + Propionyl phosphate  (cytosol_0)
   Genes: Latilactobacillus_curvatus_ELA214002__testmultiplegenomes.RAST.CDS.742

3. glycerone phosphate phosphate lyase methylglyoxal forming (rxn00748_c0), EC 4.2.3.3
   Glycerone-phosphate => Phosphate + 2-Oxopropanal  (cytosol_0)
   Genes: Latilactobacillus_curvatus_ELA214002__testmultiplegenomes.RAST.CDS.622

4. Propane-1,3-diol:NAD+ 1-oxidoreductase (rxn01710_c0), EC 1.1.1.1, 1.1.1.202
   NADH + H+ + Propanal <=> NAD + Optal  (cytosol_0)
   Genes: Latilactobacillus_curvatus_ELA214002__testmultiplegenomes.RAST.CDS.368 or Latilactobacillus_curvatus_ELA214002__testmultiplegenomes.RAST.CDS.208 or Latilactobacillus_curvatus_ELA214002__testmultiplegenomes.RAST.CDS.69

5. Malonyl CoA pyruvate carboxytransferase (rxn00258_c0), EC 2.1.3.1
   Acetyl-CoA + Oxaloacetate => Malonyl-CoA + Pyruvate  (cytosol_0)
   Genes: unknown gene